BiGG (Jingyi-Cai/OptME): Triacylglycerol biosynthesis (part 7 of 11)
Organism: an organism or community that the file does not name
1115 reactions.
The model file names no subsystems; reactions are grouped by the subsystem or pathway that their identifiers have in BiGG, VMH, KEGG or MetaCyc, so a group may be only a fragment of its pathway.

reaction | equation | compartment | EC | gene rule | PMID
PLDAGAT_MYRS_ARA_HDE_PE_15_c: Phospholipid: diacylglycerol acyltransferase (14:0/20:4(5Z,8Z,11Z,14Z)/16:1(9Z)) | 1,2-Diacyl-sn-glycerol(14:0/20:4(5Z,8Z,11Z,14Z)) + Phosphatidylethanolamine(22:6(4Z,7Z,10Z,13Z,16Z,19Z)/16:1(9Z)) -> 1-22:6(4Z,7Z,10Z,13Z,16Z,19Z)-2-lysophosphatidylethanolamine + Triacylglycerol (14:0/20:4(5Z,8Z,11Z,14Z)/16:1(9Z)) | cytosol | - | - | -
PLDAGAT_MYRS_ARA_HDE_PE_16_c: Phospholipid: diacylglycerol acyltransferase (14:0/20:4(5Z,8Z,11Z,14Z)/16:1(9Z)) | 1,2-Diacyl-sn-glycerol(14:0/20:4(5Z,8Z,11Z,14Z)) + Phosphatidylethanolamine(18:2(9Z,12Z)/16:1(9Z)) -> 1-18:2(9Z,12Z)-2-lysophosphatidylethanolamine + Triacylglycerol (14:0/20:4(5Z,8Z,11Z,14Z)/16:1(9Z)) | cytosol | - | - | -
PLDAGAT_OLE_HDE_OLE_PC_4_c: Phospholipid: diacylglycerol acyltransferase (18:1(9Z)/16:1(9Z)/18:1(9Z)) | 1,2-Diacyl-sn-glycerol (1-(9Z)-octadecenoyl,2-(9Z)-hexadecenoyl, 18:1(9Z)/16:1(9Z)) + Phosphatidylcholine(18:0/18:1(9Z)) -> 1-18:0-2-lysophosphatidylcholine + Triacylglycerol (18:1(9Z)/16:1(9Z)/18:1(9Z)) | cytosol | - | - | -
PLDAGAT_OLE_HDE_OLE_PC_5_c: Phospholipid: diacylglycerol acyltransferase (18:1(9Z)/16:1(9Z)/18:1(9Z)) | 1,2-Diacyl-sn-glycerol (1-(9Z)-octadecenoyl,2-(9Z)-hexadecenoyl, 18:1(9Z)/16:1(9Z)) + Phosphatidylcholine(18:1(9Z)/18:1(9Z)) -> 1-18:1(9Z)-2-lysophosphatidylcholine + Triacylglycerol (18:1(9Z)/16:1(9Z)/18:1(9Z)) | cytosol | - | - | -
PLDAGAT_OLE_HDE_OLE_PC_6_c: Phospholipid: diacylglycerol acyltransferase (18:1(9Z)/16:1(9Z)/18:1(9Z)) | 1,2-Diacyl-sn-glycerol (1-(9Z)-octadecenoyl,2-(9Z)-hexadecenoyl, 18:1(9Z)/16:1(9Z)) + Phosphatidylcholine(20:5(5Z,8Z,11Z,14Z,17Z)/18:1(9Z)) -> 1-20:5(5Z,8Z,11Z,14Z,17Z)-2-lysophosphatidylcholine + Triacylglycerol (18:1(9Z)/16:1(9Z)/18:1(9Z)) | cytosol | - | - | -
PLDAGAT_OLE_HDE_OLE_PC_8_c: Phospholipid: diacylglycerol acyltransferase (18:1(9Z)/16:1(9Z)/18:1(9Z)) | 1,2-Diacyl-sn-glycerol (1-(9Z)-octadecenoyl,2-(9Z)-hexadecenoyl, 18:1(9Z)/16:1(9Z)) + Phosphatidylcholine(18:2(9Z,12Z)/18:1(9Z)) -> 1-18:2(9Z,12Z)-2-lysophosphatidylcholine + Triacylglycerol (18:1(9Z)/16:1(9Z)/18:1(9Z)) | cytosol | - | - | -
PLDAGAT_OLE_HDE_OLE_PE_13_c: Phospholipid: diacylglycerol acyltransferase (18:1(9Z)/16:1(9Z)/18:1(9Z)) | 1,2-Diacyl-sn-glycerol (1-(9Z)-octadecenoyl,2-(9Z)-hexadecenoyl, 18:1(9Z)/16:1(9Z)) + Phosphatidylethanolamine(18:1(9Z)/18:1(9Z)) -> 1-Acyl-sn-glycero-3-phosphoethanolamine (n-C18:1) + Triacylglycerol (18:1(9Z)/16:1(9Z)/18:1(9Z)) | cytosol | - | - | -
PLDAGAT_OLE_HDE_OLE_PE_15_c: Phospholipid: diacylglycerol acyltransferase (18:1(9Z)/16:1(9Z)/18:1(9Z)) | 1,2-Diacyl-sn-glycerol (1-(9Z)-octadecenoyl,2-(9Z)-hexadecenoyl, 18:1(9Z)/16:1(9Z)) + Phosphatidylethanolamine(22:6(4Z,7Z,10Z,13Z,16Z,19Z)/18:1(9Z)) -> 1-22:6(4Z,7Z,10Z,13Z,16Z,19Z)-2-lysophosphatidylethanolamine + Triacylglycerol (18:1(9Z)/16:1(9Z)/18:1(9Z)) | cytosol | - | - | -
PLDAGAT_OLE_HDE_OLE_PE_16_c: Phospholipid: diacylglycerol acyltransferase (18:1(9Z)/16:1(9Z)/18:1(9Z)) | 1,2-Diacyl-sn-glycerol (1-(9Z)-octadecenoyl,2-(9Z)-hexadecenoyl, 18:1(9Z)/16:1(9Z)) + Phosphatidylethanolamine(18:2(9Z,12Z)/18:1(9Z)) -> 1-18:2(9Z,12Z)-2-lysophosphatidylethanolamine + Triacylglycerol (18:1(9Z)/16:1(9Z)/18:1(9Z)) | cytosol | - | - | -
PLDAGAT_OLE_PALM_PALM_PC_1_c: Phospholipid: diacylglycerol acyltransferase (18:1(9Z)/16:0/16:0) | 1,2-Diacyl-sn-glycerol (1-(9Z)-octadecenoyl,2-hexadecanoyl, 18:1(9Z)/16:0) + Phosphatidylcholine(14:0/16:0) -> 1-14:0-2-lysophosphatidylcholine + Triacylglycerol (18:1(9Z)/16:0/16:0) | cytosol | - | - | -
PLDAGAT_OLE_PALM_PALM_PC_3_c: Phospholipid: diacylglycerol acyltransferase (18:1(9Z)/16:0/16:0) | 1,2-Diacyl-sn-glycerol (1-(9Z)-octadecenoyl,2-hexadecanoyl, 18:1(9Z)/16:0) + Phosphatidylcholine(16:1(9Z)/16:0) -> 1-16:1(9Z)-2-lysophosphatidylcholine + Triacylglycerol (18:1(9Z)/16:0/16:0) | cytosol | - | - | -
PLDAGAT_OLE_PALM_PALM_PC_4_c: Phospholipid: diacylglycerol acyltransferase (18:1(9Z)/16:0/16:0) | 1,2-Diacyl-sn-glycerol (1-(9Z)-octadecenoyl,2-hexadecanoyl, 18:1(9Z)/16:0) + Phosphatidylcholine(18:0/16:0) -> 1-18:0-2-lysophosphatidylcholine + Triacylglycerol (18:1(9Z)/16:0/16:0) | cytosol | - | - | -
PLDAGAT_OLE_PALM_PALM_PC_5_c: Phospholipid: diacylglycerol acyltransferase (18:1(9Z)/16:0/16:0) | 1,2-Diacyl-sn-glycerol (1-(9Z)-octadecenoyl,2-hexadecanoyl, 18:1(9Z)/16:0) + Phosphatidylcholine(18:1(9Z)/16:0) -> 1-18:1(9Z)-2-lysophosphatidylcholine + Triacylglycerol (18:1(9Z)/16:0/16:0) | cytosol | - | - | -
PLDAGAT_OLE_PALM_PALM_PC_6_c: Phospholipid: diacylglycerol acyltransferase (18:1(9Z)/16:0/16:0) | 1,2-Diacyl-sn-glycerol (1-(9Z)-octadecenoyl,2-hexadecanoyl, 18:1(9Z)/16:0) + Phosphatidylcholine(20:5(5Z,8Z,11Z,14Z,17Z)/16:0) -> 1-20:5(5Z,8Z,11Z,14Z,17Z)-2-lysophosphatidylcholine + Triacylglycerol (18:1(9Z)/16:0/16:0) | cytosol | - | - | -
PLDAGAT_OLE_PALM_PALM_PC_7_c: Phospholipid: diacylglycerol acyltransferase (18:1(9Z)/16:0/16:0) | 1,2-Diacyl-sn-glycerol (1-(9Z)-octadecenoyl,2-hexadecanoyl, 18:1(9Z)/16:0) + Phosphatidylcholine(22:6(4Z,7Z,10Z,13Z,16Z,19Z)/16:0) -> 1-22:6(4Z,7Z,10Z,13Z,16Z,19Z)-2-lysophosphatidylcholine + Triacylglycerol (18:1(9Z)/16:0/16:0) | cytosol | - | - | -
PLDAGAT_OLE_PALM_PALM_PC_8_c: Phospholipid: diacylglycerol acyltransferase (18:1(9Z)/16:0/16:0) | 1,2-Diacyl-sn-glycerol (1-(9Z)-octadecenoyl,2-hexadecanoyl, 18:1(9Z)/16:0) + Phosphatidylcholine(18:2(9Z,12Z)/16:0) -> 1-18:2(9Z,12Z)-2-lysophosphatidylcholine + Triacylglycerol (18:1(9Z)/16:0/16:0) | cytosol | - | - | -
PLDAGAT_OLE_PALM_PALM_PE_9_c: Phospholipid: diacylglycerol acyltransferase (18:1(9Z)/16:0/16:0) | 1,2-Diacyl-sn-glycerol (1-(9Z)-octadecenoyl,2-hexadecanoyl, 18:1(9Z)/16:0) + Phosphatidylethanolamine(14:0/16:0) -> 1-Acyl-sn-glycero-3-phosphoethanolamine (n-C14:0) + Triacylglycerol (18:1(9Z)/16:0/16:0) | cytosol | - | - | -
PLDAGAT_OLE_PALM_PALM_PE_10_c: Phospholipid: diacylglycerol acyltransferase (18:1(9Z)/16:0/16:0) | 1,2-Diacyl-sn-glycerol (1-(9Z)-octadecenoyl,2-hexadecanoyl, 18:1(9Z)/16:0) + Phosphatidylethanolamine (dihexadecanoyl, n-C16:0) -> 1-Acyl-sn-glycero-3-phosphoethanolamine (n-C16:0) + Triacylglycerol (18:1(9Z)/16:0/16:0) | cytosol | - | - | -
PLDAGAT_OLE_PALM_PALM_PE_12_c: Phospholipid: diacylglycerol acyltransferase (18:1(9Z)/16:0/16:0) | 1,2-Diacyl-sn-glycerol (1-(9Z)-octadecenoyl,2-hexadecanoyl, 18:1(9Z)/16:0) + Phosphatidylethanolamine(18:0/16:0) -> 1-Acyl-sn-glycero-3-phosphoethanolamine (n-C18:0) + Triacylglycerol (18:1(9Z)/16:0/16:0) | cytosol | - | - | -
PLDAGAT_OLE_PALM_PALM_PE_14_c: Phospholipid: diacylglycerol acyltransferase (18:1(9Z)/16:0/16:0) | 1,2-Diacyl-sn-glycerol (1-(9Z)-octadecenoyl,2-hexadecanoyl, 18:1(9Z)/16:0) + Phosphatidylethanolamine(20:5(5Z,8Z,11Z,14Z,17Z)/16:0) -> 1-20:5(5Z,8Z,11Z,14Z,17Z)-2-lysophosphatidylethanolamine + Triacylglycerol (18:1(9Z)/16:0/16:0) | cytosol | - | - | -
PLDAGAT_PALM_ARA_PALM_PC_1_c: Phospholipid: diacylglycerol acyltransferase (16:0/20:4(5Z,8Z,11Z,14Z)/16:0) | 1,2-Diacyl-sn-glycerol(16:0/20:4(5Z,8Z,11Z,14Z)) + Phosphatidylcholine(14:0/16:0) -> 1-14:0-2-lysophosphatidylcholine + Triacylglycerol (16:0/20:4(5Z,8Z,11Z,14Z)/16:0) | cytosol | - | - | -
PLDAGAT_PALM_ARA_PALM_PC_2_c: Phospholipid: diacylglycerol acyltransferase (16:0/20:4(5Z,8Z,11Z,14Z)/16:0) | 1,2-Diacyl-sn-glycerol(16:0/20:4(5Z,8Z,11Z,14Z)) + Phosphatidylcholine(16:0/16:0) -> 1-16:0-2-lysophosphatidylcholine + Triacylglycerol (16:0/20:4(5Z,8Z,11Z,14Z)/16:0) | cytosol | - | - | -
PLDAGAT_PALM_ARA_PALM_PC_4_c: Phospholipid: diacylglycerol acyltransferase (16:0/20:4(5Z,8Z,11Z,14Z)/16:0) | 1,2-Diacyl-sn-glycerol(16:0/20:4(5Z,8Z,11Z,14Z)) + Phosphatidylcholine(18:0/16:0) -> 1-18:0-2-lysophosphatidylcholine + Triacylglycerol (16:0/20:4(5Z,8Z,11Z,14Z)/16:0) | cytosol | - | - | -
PLDAGAT_PALM_ARA_PALM_PC_5_c: Phospholipid: diacylglycerol acyltransferase (16:0/20:4(5Z,8Z,11Z,14Z)/16:0) | 1,2-Diacyl-sn-glycerol(16:0/20:4(5Z,8Z,11Z,14Z)) + Phosphatidylcholine(18:1(9Z)/16:0) -> 1-18:1(9Z)-2-lysophosphatidylcholine + Triacylglycerol (16:0/20:4(5Z,8Z,11Z,14Z)/16:0) | cytosol | - | - | -
PLDAGAT_PALM_ARA_PALM_PC_6_c: Phospholipid: diacylglycerol acyltransferase (16:0/20:4(5Z,8Z,11Z,14Z)/16:0) | 1,2-Diacyl-sn-glycerol(16:0/20:4(5Z,8Z,11Z,14Z)) + Phosphatidylcholine(20:5(5Z,8Z,11Z,14Z,17Z)/16:0) -> 1-20:5(5Z,8Z,11Z,14Z,17Z)-2-lysophosphatidylcholine + Triacylglycerol (16:0/20:4(5Z,8Z,11Z,14Z)/16:0) | cytosol | - | - | -
PLDAGAT_PALM_ARA_PALM_PC_7_c: Phospholipid: diacylglycerol acyltransferase (16:0/20:4(5Z,8Z,11Z,14Z)/16:0) | 1,2-Diacyl-sn-glycerol(16:0/20:4(5Z,8Z,11Z,14Z)) + Phosphatidylcholine(22:6(4Z,7Z,10Z,13Z,16Z,19Z)/16:0) -> 1-22:6(4Z,7Z,10Z,13Z,16Z,19Z)-2-lysophosphatidylcholine + Triacylglycerol (16:0/20:4(5Z,8Z,11Z,14Z)/16:0) | cytosol | - | - | -
PLDAGAT_PALM_ARA_PALM_PC_8_c: Phospholipid: diacylglycerol acyltransferase (16:0/20:4(5Z,8Z,11Z,14Z)/16:0) | 1,2-Diacyl-sn-glycerol(16:0/20:4(5Z,8Z,11Z,14Z)) + Phosphatidylcholine(18:2(9Z,12Z)/16:0) -> 1-18:2(9Z,12Z)-2-lysophosphatidylcholine + Triacylglycerol (16:0/20:4(5Z,8Z,11Z,14Z)/16:0) | cytosol | - | - | -
PLDAGAT_PALM_ARA_PALM_PE_10_c: Phospholipid: diacylglycerol acyltransferase (16:0/20:4(5Z,8Z,11Z,14Z)/16:0) | 1,2-Diacyl-sn-glycerol(16:0/20:4(5Z,8Z,11Z,14Z)) + Phosphatidylethanolamine (dihexadecanoyl, n-C16:0) -> 1-Acyl-sn-glycero-3-phosphoethanolamine (n-C16:0) + Triacylglycerol (16:0/20:4(5Z,8Z,11Z,14Z)/16:0) | cytosol | - | - | -
PLDAGAT_PALM_ARA_PALM_PE_12_c: Phospholipid: diacylglycerol acyltransferase (16:0/20:4(5Z,8Z,11Z,14Z)/16:0) | 1,2-Diacyl-sn-glycerol(16:0/20:4(5Z,8Z,11Z,14Z)) + Phosphatidylethanolamine(18:0/16:0) -> 1-Acyl-sn-glycero-3-phosphoethanolamine (n-C18:0) + Triacylglycerol (16:0/20:4(5Z,8Z,11Z,14Z)/16:0) | cytosol | - | - | -
PLDAGAT_PALM_ARA_PALM_PE_14_c: Phospholipid: diacylglycerol acyltransferase (16:0/20:4(5Z,8Z,11Z,14Z)/16:0) | 1,2-Diacyl-sn-glycerol(16:0/20:4(5Z,8Z,11Z,14Z)) + Phosphatidylethanolamine(20:5(5Z,8Z,11Z,14Z,17Z)/16:0) -> 1-20:5(5Z,8Z,11Z,14Z,17Z)-2-lysophosphatidylethanolamine + Triacylglycerol (16:0/20:4(5Z,8Z,11Z,14Z)/16:0) | cytosol | - | - | -
PLDAGAT_PALM_ARA_PALM_PE_15_c: Phospholipid: diacylglycerol acyltransferase (16:0/20:4(5Z,8Z,11Z,14Z)/16:0) | 1,2-Diacyl-sn-glycerol(16:0/20:4(5Z,8Z,11Z,14Z)) + Phosphatidylethanolamine(22:6(4Z,7Z,10Z,13Z,16Z,19Z)/16:0) -> 1-22:6(4Z,7Z,10Z,13Z,16Z,19Z)-2-lysophosphatidylethanolamine + Triacylglycerol (16:0/20:4(5Z,8Z,11Z,14Z)/16:0) | cytosol | - | - | -
PLDAGAT_PALM_ARA_PALM_PE_16_c: Phospholipid: diacylglycerol acyltransferase (16:0/20:4(5Z,8Z,11Z,14Z)/16:0) | 1,2-Diacyl-sn-glycerol(16:0/20:4(5Z,8Z,11Z,14Z)) + Phosphatidylethanolamine(18:2(9Z,12Z)/16:0) -> 1-18:2(9Z,12Z)-2-lysophosphatidylethanolamine + Triacylglycerol (16:0/20:4(5Z,8Z,11Z,14Z)/16:0) | cytosol | - | - | -
PLDAGAT_HDE_MYRS_LNA_PC_1_c: Phospholipid: diacylglycerol acyltransferase (16:1(9Z)/14:0/18:2(9Z,12Z)) | 1,2-Diacyl-sn-glycerol(16:1(9Z)/14:0) + Phosphatidylcholine(14:0/18:2(9Z,12Z)) -> 1-14:0-2-lysophosphatidylcholine + Triacylglycerol (16:1(9Z)/14:0/18:2(9Z,12Z)) | cytosol | - | - | -
PLDAGAT_HDE_MYRS_LNA_PC_2_c: Phospholipid: diacylglycerol acyltransferase (16:1(9Z)/14:0/18:2(9Z,12Z)) | 1,2-Diacyl-sn-glycerol(16:1(9Z)/14:0) + Phosphatidylcholine(16:0/18:2(9Z,12Z)) -> 1-16:0-2-lysophosphatidylcholine + Triacylglycerol (16:1(9Z)/14:0/18:2(9Z,12Z)) | cytosol | - | - | -
PLDAGAT_HDE_MYRS_LNA_PC_3_c: Phospholipid: diacylglycerol acyltransferase (16:1(9Z)/14:0/18:2(9Z,12Z)) | 1,2-Diacyl-sn-glycerol(16:1(9Z)/14:0) + Phosphatidylcholine(16:1(9Z)/18:2(9Z,12Z)) -> 1-16:1(9Z)-2-lysophosphatidylcholine + Triacylglycerol (16:1(9Z)/14:0/18:2(9Z,12Z)) | cytosol | - | - | -
PLDAGAT_HDE_MYRS_LNA_PC_4_c: Phospholipid: diacylglycerol acyltransferase (16:1(9Z)/14:0/18:2(9Z,12Z)) | 1,2-Diacyl-sn-glycerol(16:1(9Z)/14:0) + Phosphatidylcholine(18:0/18:2(9Z,12Z)) -> 1-18:0-2-lysophosphatidylcholine + Triacylglycerol (16:1(9Z)/14:0/18:2(9Z,12Z)) | cytosol | - | - | -
PLDAGAT_HDE_MYRS_LNA_PE_9_c: Phospholipid: diacylglycerol acyltransferase (16:1(9Z)/14:0/18:2(9Z,12Z)) | 1,2-Diacyl-sn-glycerol(16:1(9Z)/14:0) + Phosphatidylethanolamine(14:0/18:2(9Z,12Z)) -> 1-Acyl-sn-glycero-3-phosphoethanolamine (n-C14:0) + Triacylglycerol (16:1(9Z)/14:0/18:2(9Z,12Z)) | cytosol | - | - | -
PLDAGAT_HDE_MYRS_LNA_PE_10_c: Phospholipid: diacylglycerol acyltransferase (16:1(9Z)/14:0/18:2(9Z,12Z)) | 1,2-Diacyl-sn-glycerol(16:1(9Z)/14:0) + Phosphatidylethanolamine(16:0/18:2(9Z,12Z)) -> 1-Acyl-sn-glycero-3-phosphoethanolamine (n-C16:0) + Triacylglycerol (16:1(9Z)/14:0/18:2(9Z,12Z)) | cytosol | - | - | -
PLDAGAT_HDE_MYRS_LNA_PE_11_c: Phospholipid: diacylglycerol acyltransferase (16:1(9Z)/14:0/18:2(9Z,12Z)) | 1,2-Diacyl-sn-glycerol(16:1(9Z)/14:0) + Phosphatidylethanolamine(16:1(9Z)/18:2(9Z,12Z)) -> 1-Acyl-sn-glycero-3-phosphoethanolamine (n-C16:1) + Triacylglycerol (16:1(9Z)/14:0/18:2(9Z,12Z)) | cytosol | - | - | -
PLDAGAT_HDE_MYRS_LNA_PE_13_c: Phospholipid: diacylglycerol acyltransferase (16:1(9Z)/14:0/18:2(9Z,12Z)) | 1,2-Diacyl-sn-glycerol(16:1(9Z)/14:0) + Phosphatidylethanolamine(18:2(9Z,12Z)/18:2(9Z,12Z)) -> 1-18:2(9Z,12Z)-2-lysophosphatidylethanolamine + Triacylglycerol (16:1(9Z)/14:0/18:2(9Z,12Z)) | cytosol | - | - | -
PLDAGAT_HDE_MYRS_LNA_PE_14_c: Phospholipid: diacylglycerol acyltransferase (16:1(9Z)/14:0/18:2(9Z,12Z)) | 1,2-Diacyl-sn-glycerol(16:1(9Z)/14:0) + Phosphatidylethanolamine(18:1(9Z)/18:2(9Z,12Z)) -> 1-Acyl-sn-glycero-3-phosphoethanolamine (n-C18:1) + Triacylglycerol (16:1(9Z)/14:0/18:2(9Z,12Z)) | cytosol | - | - | -
PLDAGAT_HDE_MYRS_LNA_PE_15_c: Phospholipid: diacylglycerol acyltransferase (16:1(9Z)/14:0/18:2(9Z,12Z)) | 1,2-Diacyl-sn-glycerol(16:1(9Z)/14:0) + Phosphatidylethanolamine(20:5(5Z,8Z,11Z,14Z,17Z)/18:2(9Z,12Z)) -> 1-20:5(5Z,8Z,11Z,14Z,17Z)-2-lysophosphatidylethanolamine + Triacylglycerol (16:1(9Z)/14:0/18:2(9Z,12Z)) | cytosol | - | - | -
PLDAGAT_HDE_MYRS_LNA_PE_16_c: Phospholipid: diacylglycerol acyltransferase (16:1(9Z)/14:0/18:2(9Z,12Z)) | 1,2-Diacyl-sn-glycerol(16:1(9Z)/14:0) + Phosphatidylethanolamine(22:6(4Z,7Z,10Z,13Z,16Z,19Z)/18:2(9Z,12Z)) -> 1-22:6(4Z,7Z,10Z,13Z,16Z,19Z)-2-lysophosphatidylethanolamine + Triacylglycerol (16:1(9Z)/14:0/18:2(9Z,12Z)) | cytosol | - | - | -
PLDAGAT_PALM_PALM_LNA_PC_3_c: Phospholipid: diacylglycerol acyltransferase (16:0/16:0/18:2(9Z,12Z)) | 1,2-Diacyl-sn-glycerol (dihexadecanoyl, n-C16:0) + Phosphatidylcholine(16:1(9Z)/18:2(9Z,12Z)) -> 1-16:1(9Z)-2-lysophosphatidylcholine + Triacylglycerol (16:0/16:0/18:2(9Z,12Z)) | cytosol | - | - | -
PLDAGAT_PALM_PALM_LNA_PC_4_c: Phospholipid: diacylglycerol acyltransferase (16:0/16:0/18:2(9Z,12Z)) | 1,2-Diacyl-sn-glycerol (dihexadecanoyl, n-C16:0) + Phosphatidylcholine(18:0/18:2(9Z,12Z)) -> 1-18:0-2-lysophosphatidylcholine + Triacylglycerol (16:0/16:0/18:2(9Z,12Z)) | cytosol | - | - | -
PLDAGAT_PALM_PALM_LNA_PC_5_c: Phospholipid: diacylglycerol acyltransferase (16:0/16:0/18:2(9Z,12Z)) | 1,2-Diacyl-sn-glycerol (dihexadecanoyl, n-C16:0) + Phosphatidylcholine(18:2(9Z,12Z)/18:2(9Z,12Z)) -> 1-18:2(9Z,12Z)-2-lysophosphatidylcholine + Triacylglycerol (16:0/16:0/18:2(9Z,12Z)) | cytosol | - | - | -
PLDAGAT_PALM_PALM_LNA_PC_7_c: Phospholipid: diacylglycerol acyltransferase (16:0/16:0/18:2(9Z,12Z)) | 1,2-Diacyl-sn-glycerol (dihexadecanoyl, n-C16:0) + Phosphatidylcholine(20:5(5Z,8Z,11Z,14Z,17Z)/18:2(9Z,12Z)) -> 1-20:5(5Z,8Z,11Z,14Z,17Z)-2-lysophosphatidylcholine + Triacylglycerol (16:0/16:0/18:2(9Z,12Z)) | cytosol | - | - | -
PLDAGAT_PALM_PALM_LNA_PE_9_c: Phospholipid: diacylglycerol acyltransferase (16:0/16:0/18:2(9Z,12Z)) | 1,2-Diacyl-sn-glycerol (dihexadecanoyl, n-C16:0) + Phosphatidylethanolamine(14:0/18:2(9Z,12Z)) -> 1-Acyl-sn-glycero-3-phosphoethanolamine (n-C14:0) + Triacylglycerol (16:0/16:0/18:2(9Z,12Z)) | cytosol | - | - | -
PLDAGAT_PALM_PALM_LNA_PE_11_c: Phospholipid: diacylglycerol acyltransferase (16:0/16:0/18:2(9Z,12Z)) | 1,2-Diacyl-sn-glycerol (dihexadecanoyl, n-C16:0) + Phosphatidylethanolamine(16:1(9Z)/18:2(9Z,12Z)) -> 1-Acyl-sn-glycero-3-phosphoethanolamine (n-C16:1) + Triacylglycerol (16:0/16:0/18:2(9Z,12Z)) | cytosol | - | - | -
PLDAGAT_PALM_PALM_LNA_PE_12_c: Phospholipid: diacylglycerol acyltransferase (16:0/16:0/18:2(9Z,12Z)) | 1,2-Diacyl-sn-glycerol (dihexadecanoyl, n-C16:0) + Phosphatidylethanolamine(18:0/18:2(9Z,12Z)) -> 1-Acyl-sn-glycero-3-phosphoethanolamine (n-C18:0) + Triacylglycerol (16:0/16:0/18:2(9Z,12Z)) | cytosol | - | - | -
PLDAGAT_PALM_PALM_LNA_PE_13_c: Phospholipid: diacylglycerol acyltransferase (16:0/16:0/18:2(9Z,12Z)) | 1,2-Diacyl-sn-glycerol (dihexadecanoyl, n-C16:0) + Phosphatidylethanolamine(18:2(9Z,12Z)/18:2(9Z,12Z)) -> 1-18:2(9Z,12Z)-2-lysophosphatidylethanolamine + Triacylglycerol (16:0/16:0/18:2(9Z,12Z)) | cytosol | - | - | -
PLDAGAT_PALM_PALM_LNA_PE_14_c: Phospholipid: diacylglycerol acyltransferase (16:0/16:0/18:2(9Z,12Z)) | 1,2-Diacyl-sn-glycerol (dihexadecanoyl, n-C16:0) + Phosphatidylethanolamine(18:1(9Z)/18:2(9Z,12Z)) -> 1-Acyl-sn-glycero-3-phosphoethanolamine (n-C18:1) + Triacylglycerol (16:0/16:0/18:2(9Z,12Z)) | cytosol | - | - | -
PLDAGAT_PALM_PALM_LNA_PE_15_c: Phospholipid: diacylglycerol acyltransferase (16:0/16:0/18:2(9Z,12Z)) | 1,2-Diacyl-sn-glycerol (dihexadecanoyl, n-C16:0) + Phosphatidylethanolamine(20:5(5Z,8Z,11Z,14Z,17Z)/18:2(9Z,12Z)) -> 1-20:5(5Z,8Z,11Z,14Z,17Z)-2-lysophosphatidylethanolamine + Triacylglycerol (16:0/16:0/18:2(9Z,12Z)) | cytosol | - | - | -
PLDAGAT_PALM_PALM_LNA_PE_16_c: Phospholipid: diacylglycerol acyltransferase (16:0/16:0/18:2(9Z,12Z)) | 1,2-Diacyl-sn-glycerol (dihexadecanoyl, n-C16:0) + Phosphatidylethanolamine(22:6(4Z,7Z,10Z,13Z,16Z,19Z)/18:2(9Z,12Z)) -> 1-22:6(4Z,7Z,10Z,13Z,16Z,19Z)-2-lysophosphatidylethanolamine + Triacylglycerol (16:0/16:0/18:2(9Z,12Z)) | cytosol | - | - | -
PLDAGAT_LNA_EPA_ARA_PC_1_c: Phospholipid: diacylglycerol acyltransferase (18:2(9Z,12Z)/20:5(5Z,8Z,11Z,14Z,17Z)/20:4(5Z,8Z,11Z,14Z)) | 1,2-Diacyl-sn-glycerol(18:2(9Z,12Z)/20:5(5Z,8Z,11Z,14Z,17Z)) + Phosphatidylcholine(14:0/20:4(5Z,8Z,11Z,14Z)) -> 1-14:0-2-lysophosphatidylcholine + Triacylglycerol (18:2(9Z,12Z)/20:5(5Z,8Z,11Z,14Z,17Z)/20:4(5Z,8Z,11Z,14Z)) | cytosol | - | - | -
PLDAGAT_LNA_EPA_ARA_PC_2_c: Phospholipid: diacylglycerol acyltransferase (18:2(9Z,12Z)/20:5(5Z,8Z,11Z,14Z,17Z)/20:4(5Z,8Z,11Z,14Z)) | 1,2-Diacyl-sn-glycerol(18:2(9Z,12Z)/20:5(5Z,8Z,11Z,14Z,17Z)) + Phosphatidylcholine(16:0/20:4(5Z,8Z,11Z,14Z)) -> 1-16:0-2-lysophosphatidylcholine + Triacylglycerol (18:2(9Z,12Z)/20:5(5Z,8Z,11Z,14Z,17Z)/20:4(5Z,8Z,11Z,14Z)) | cytosol | - | - | -
PLDAGAT_LNA_EPA_ARA_PC_8_c: Phospholipid: diacylglycerol acyltransferase (18:2(9Z,12Z)/20:5(5Z,8Z,11Z,14Z,17Z)/20:4(5Z,8Z,11Z,14Z)) | 1,2-Diacyl-sn-glycerol(18:2(9Z,12Z)/20:5(5Z,8Z,11Z,14Z,17Z)) + Phosphatidylcholine(22:6(4Z,7Z,10Z,13Z,16Z,19Z)/20:4(5Z,8Z,11Z,14Z)) -> 1-22:6(4Z,7Z,10Z,13Z,16Z,19Z)-2-lysophosphatidylcholine + Triacylglycerol (18:2(9Z,12Z)/20:5(5Z,8Z,11Z,14Z,17Z)/20:4(5Z,8Z,11Z,14Z)) | cytosol | - | - | -
PLDAGAT_LNA_EPA_ARA_PE_10_c: Phospholipid: diacylglycerol acyltransferase (18:2(9Z,12Z)/20:5(5Z,8Z,11Z,14Z,17Z)/20:4(5Z,8Z,11Z,14Z)) | 1,2-Diacyl-sn-glycerol(18:2(9Z,12Z)/20:5(5Z,8Z,11Z,14Z,17Z)) + Phosphatidylethanolamine(16:0/20:4(5Z,8Z,11Z,14Z)) -> 1-Acyl-sn-glycero-3-phosphoethanolamine (n-C16:0) + Triacylglycerol (18:2(9Z,12Z)/20:5(5Z,8Z,11Z,14Z,17Z)/20:4(5Z,8Z,11Z,14Z)) | cytosol | - | - | -
PLDAGAT_LNA_EPA_ARA_PE_11_c: Phospholipid: diacylglycerol acyltransferase (18:2(9Z,12Z)/20:5(5Z,8Z,11Z,14Z,17Z)/20:4(5Z,8Z,11Z,14Z)) | 1,2-Diacyl-sn-glycerol(18:2(9Z,12Z)/20:5(5Z,8Z,11Z,14Z,17Z)) + Phosphatidylethanolamine(16:1(9Z)/20:4(5Z,8Z,11Z,14Z)) -> 1-Acyl-sn-glycero-3-phosphoethanolamine (n-C16:1) + Triacylglycerol (18:2(9Z,12Z)/20:5(5Z,8Z,11Z,14Z,17Z)/20:4(5Z,8Z,11Z,14Z)) | cytosol | - | - | -
PLDAGAT_LNA_EPA_ARA_PE_16_c: Phospholipid: diacylglycerol acyltransferase (18:2(9Z,12Z)/20:5(5Z,8Z,11Z,14Z,17Z)/20:4(5Z,8Z,11Z,14Z)) | 1,2-Diacyl-sn-glycerol(18:2(9Z,12Z)/20:5(5Z,8Z,11Z,14Z,17Z)) + Phosphatidylethanolamine(22:6(4Z,7Z,10Z,13Z,16Z,19Z)/20:4(5Z,8Z,11Z,14Z)) -> 1-22:6(4Z,7Z,10Z,13Z,16Z,19Z)-2-lysophosphatidylethanolamine + Triacylglycerol (18:2(9Z,12Z)/20:5(5Z,8Z,11Z,14Z,17Z)/20:4(5Z,8Z,11Z,14Z)) | cytosol | - | - | -
PLDAGAT_LNA_EPA_LNA_PC_2_c: Phospholipid: diacylglycerol acyltransferase (18:2(9Z,12Z)/20:5(5Z,8Z,11Z,14Z,17Z)/18:2(9Z,12Z)) | 1,2-Diacyl-sn-glycerol(18:2(9Z,12Z)/20:5(5Z,8Z,11Z,14Z,17Z)) + Phosphatidylcholine(16:0/18:2(9Z,12Z)) -> 1-16:0-2-lysophosphatidylcholine + Triacylglycerol (18:2(9Z,12Z)/20:5(5Z,8Z,11Z,14Z,17Z)/18:2(9Z,12Z)) | cytosol | - | - | -
PLDAGAT_LNA_EPA_LNA_PC_3_c: Phospholipid: diacylglycerol acyltransferase (18:2(9Z,12Z)/20:5(5Z,8Z,11Z,14Z,17Z)/18:2(9Z,12Z)) | 1,2-Diacyl-sn-glycerol(18:2(9Z,12Z)/20:5(5Z,8Z,11Z,14Z,17Z)) + Phosphatidylcholine(16:1(9Z)/18:2(9Z,12Z)) -> 1-16:1(9Z)-2-lysophosphatidylcholine + Triacylglycerol (18:2(9Z,12Z)/20:5(5Z,8Z,11Z,14Z,17Z)/18:2(9Z,12Z)) | cytosol | - | - | -
PLDAGAT_LNA_EPA_LNA_PC_7_c: Phospholipid: diacylglycerol acyltransferase (18:2(9Z,12Z)/20:5(5Z,8Z,11Z,14Z,17Z)/18:2(9Z,12Z)) | 1,2-Diacyl-sn-glycerol(18:2(9Z,12Z)/20:5(5Z,8Z,11Z,14Z,17Z)) + Phosphatidylcholine(20:5(5Z,8Z,11Z,14Z,17Z)/18:2(9Z,12Z)) -> 1-20:5(5Z,8Z,11Z,14Z,17Z)-2-lysophosphatidylcholine + Triacylglycerol (18:2(9Z,12Z)/20:5(5Z,8Z,11Z,14Z,17Z)/18:2(9Z,12Z)) | cytosol | - | - | -
PLDAGAT_LNA_EPA_LNA_PE_9_c: Phospholipid: diacylglycerol acyltransferase (18:2(9Z,12Z)/20:5(5Z,8Z,11Z,14Z,17Z)/18:2(9Z,12Z)) | 1,2-Diacyl-sn-glycerol(18:2(9Z,12Z)/20:5(5Z,8Z,11Z,14Z,17Z)) + Phosphatidylethanolamine(14:0/18:2(9Z,12Z)) -> 1-Acyl-sn-glycero-3-phosphoethanolamine (n-C14:0) + Triacylglycerol (18:2(9Z,12Z)/20:5(5Z,8Z,11Z,14Z,17Z)/18:2(9Z,12Z)) | cytosol | - | - | -
PLDAGAT_LNA_EPA_LNA_PE_10_c: Phospholipid: diacylglycerol acyltransferase (18:2(9Z,12Z)/20:5(5Z,8Z,11Z,14Z,17Z)/18:2(9Z,12Z)) | 1,2-Diacyl-sn-glycerol(18:2(9Z,12Z)/20:5(5Z,8Z,11Z,14Z,17Z)) + Phosphatidylethanolamine(16:0/18:2(9Z,12Z)) -> 1-Acyl-sn-glycero-3-phosphoethanolamine (n-C16:0) + Triacylglycerol (18:2(9Z,12Z)/20:5(5Z,8Z,11Z,14Z,17Z)/18:2(9Z,12Z)) | cytosol | - | - | -
PLDAGAT_LNA_EPA_LNA_PE_12_c: Phospholipid: diacylglycerol acyltransferase (18:2(9Z,12Z)/20:5(5Z,8Z,11Z,14Z,17Z)/18:2(9Z,12Z)) | 1,2-Diacyl-sn-glycerol(18:2(9Z,12Z)/20:5(5Z,8Z,11Z,14Z,17Z)) + Phosphatidylethanolamine(18:0/18:2(9Z,12Z)) -> 1-Acyl-sn-glycero-3-phosphoethanolamine (n-C18:0) + Triacylglycerol (18:2(9Z,12Z)/20:5(5Z,8Z,11Z,14Z,17Z)/18:2(9Z,12Z)) | cytosol | - | - | -
PLDAGAT_LNA_EPA_LNA_PE_13_c: Phospholipid: diacylglycerol acyltransferase (18:2(9Z,12Z)/20:5(5Z,8Z,11Z,14Z,17Z)/18:2(9Z,12Z)) | 1,2-Diacyl-sn-glycerol(18:2(9Z,12Z)/20:5(5Z,8Z,11Z,14Z,17Z)) + Phosphatidylethanolamine(18:2(9Z,12Z)/18:2(9Z,12Z)) -> 1-18:2(9Z,12Z)-2-lysophosphatidylethanolamine + Triacylglycerol (18:2(9Z,12Z)/20:5(5Z,8Z,11Z,14Z,17Z)/18:2(9Z,12Z)) | cytosol | - | - | -
PLDAGAT_LNA_EPA_LNA_PE_14_c: Phospholipid: diacylglycerol acyltransferase (18:2(9Z,12Z)/20:5(5Z,8Z,11Z,14Z,17Z)/18:2(9Z,12Z)) | 1,2-Diacyl-sn-glycerol(18:2(9Z,12Z)/20:5(5Z,8Z,11Z,14Z,17Z)) + Phosphatidylethanolamine(18:1(9Z)/18:2(9Z,12Z)) -> 1-Acyl-sn-glycero-3-phosphoethanolamine (n-C18:1) + Triacylglycerol (18:2(9Z,12Z)/20:5(5Z,8Z,11Z,14Z,17Z)/18:2(9Z,12Z)) | cytosol | - | - | -
PLDAGAT_LNA_EPA_LNA_PE_16_c: Phospholipid: diacylglycerol acyltransferase (18:2(9Z,12Z)/20:5(5Z,8Z,11Z,14Z,17Z)/18:2(9Z,12Z)) | 1,2-Diacyl-sn-glycerol(18:2(9Z,12Z)/20:5(5Z,8Z,11Z,14Z,17Z)) + Phosphatidylethanolamine(22:6(4Z,7Z,10Z,13Z,16Z,19Z)/18:2(9Z,12Z)) -> 1-22:6(4Z,7Z,10Z,13Z,16Z,19Z)-2-lysophosphatidylethanolamine + Triacylglycerol (18:2(9Z,12Z)/20:5(5Z,8Z,11Z,14Z,17Z)/18:2(9Z,12Z)) | cytosol | - | - | -
PLDAGAT_LNA_EPA_GLNA_PC_1_c: Phospholipid: diacylglycerol acyltransferase (18:2(9Z,12Z)/20:5(5Z,8Z,11Z,14Z,17Z)/18:3(6Z,9Z,12Z)) | 1,2-Diacyl-sn-glycerol(18:2(9Z,12Z)/20:5(5Z,8Z,11Z,14Z,17Z)) + Phosphatidylcholine(14:0/18:3(6Z,9Z,12Z)) -> 1-14:0-2-lysophosphatidylcholine + Triacylglycerol (18:2(9Z,12Z)/20:5(5Z,8Z,11Z,14Z,17Z)/18:3(6Z,9Z,12Z)) | cytosol | - | - | -
PLDAGAT_LNA_EPA_GLNA_PC_2_c: Phospholipid: diacylglycerol acyltransferase (18:2(9Z,12Z)/20:5(5Z,8Z,11Z,14Z,17Z)/18:3(6Z,9Z,12Z)) | 1,2-Diacyl-sn-glycerol(18:2(9Z,12Z)/20:5(5Z,8Z,11Z,14Z,17Z)) + Phosphatidylcholine(16:0/18:3(6Z,9Z,12Z)) -> 1-16:0-2-lysophosphatidylcholine + Triacylglycerol (18:2(9Z,12Z)/20:5(5Z,8Z,11Z,14Z,17Z)/18:3(6Z,9Z,12Z)) | cytosol | - | - | -
PLDAGAT_LNA_EPA_GLNA_PC_3_c: Phospholipid: diacylglycerol acyltransferase (18:2(9Z,12Z)/20:5(5Z,8Z,11Z,14Z,17Z)/18:3(6Z,9Z,12Z)) | 1,2-Diacyl-sn-glycerol(18:2(9Z,12Z)/20:5(5Z,8Z,11Z,14Z,17Z)) + Phosphatidylcholine(16:1(9Z)/18:3(6Z,9Z,12Z)) -> 1-16:1(9Z)-2-lysophosphatidylcholine + Triacylglycerol (18:2(9Z,12Z)/20:5(5Z,8Z,11Z,14Z,17Z)/18:3(6Z,9Z,12Z)) | cytosol | - | - | -
PLDAGAT_LNA_EPA_GLNA_PC_7_c: Phospholipid: diacylglycerol acyltransferase (18:2(9Z,12Z)/20:5(5Z,8Z,11Z,14Z,17Z)/18:3(6Z,9Z,12Z)) | 1,2-Diacyl-sn-glycerol(18:2(9Z,12Z)/20:5(5Z,8Z,11Z,14Z,17Z)) + Phosphatidylcholine(20:5(5Z,8Z,11Z,14Z,17Z)/18:3(6Z,9Z,12Z)) -> 1-20:5(5Z,8Z,11Z,14Z,17Z)-2-lysophosphatidylcholine + Triacylglycerol (18:2(9Z,12Z)/20:5(5Z,8Z,11Z,14Z,17Z)/18:3(6Z,9Z,12Z)) | cytosol | - | - | -
PLDAGAT_LNA_EPA_GLNA_PE_9_c: Phospholipid: diacylglycerol acyltransferase (18:2(9Z,12Z)/20:5(5Z,8Z,11Z,14Z,17Z)/18:3(6Z,9Z,12Z)) | 1,2-Diacyl-sn-glycerol(18:2(9Z,12Z)/20:5(5Z,8Z,11Z,14Z,17Z)) + Phosphatidylethanolamine(14:0/18:3(6Z,9Z,12Z)) -> 1-Acyl-sn-glycero-3-phosphoethanolamine (n-C14:0) + Triacylglycerol (18:2(9Z,12Z)/20:5(5Z,8Z,11Z,14Z,17Z)/18:3(6Z,9Z,12Z)) | cytosol | - | - | -
PLDAGAT_LNA_EPA_GLNA_PE_13_c: Phospholipid: diacylglycerol acyltransferase (18:2(9Z,12Z)/20:5(5Z,8Z,11Z,14Z,17Z)/18:3(6Z,9Z,12Z)) | 1,2-Diacyl-sn-glycerol(18:2(9Z,12Z)/20:5(5Z,8Z,11Z,14Z,17Z)) + Phosphatidylethanolamine(18:2(9Z,12Z)/18:3(6Z,9Z,12Z)) -> 1-18:2(9Z,12Z)-2-lysophosphatidylethanolamine + Triacylglycerol (18:2(9Z,12Z)/20:5(5Z,8Z,11Z,14Z,17Z)/18:3(6Z,9Z,12Z)) | cytosol | - | - | -
PLDAGAT_LNA_EPA_GLNA_PE_14_c: Phospholipid: diacylglycerol acyltransferase (18:2(9Z,12Z)/20:5(5Z,8Z,11Z,14Z,17Z)/18:3(6Z,9Z,12Z)) | 1,2-Diacyl-sn-glycerol(18:2(9Z,12Z)/20:5(5Z,8Z,11Z,14Z,17Z)) + Phosphatidylethanolamine(18:1(9Z)/18:3(6Z,9Z,12Z)) -> 1-Acyl-sn-glycero-3-phosphoethanolamine (n-C18:1) + Triacylglycerol (18:2(9Z,12Z)/20:5(5Z,8Z,11Z,14Z,17Z)/18:3(6Z,9Z,12Z)) | cytosol | - | - | -
PLDAGAT_LNA_EPA_GLNA_PE_15_c: Phospholipid: diacylglycerol acyltransferase (18:2(9Z,12Z)/20:5(5Z,8Z,11Z,14Z,17Z)/18:3(6Z,9Z,12Z)) | 1,2-Diacyl-sn-glycerol(18:2(9Z,12Z)/20:5(5Z,8Z,11Z,14Z,17Z)) + Phosphatidylethanolamine(20:5(5Z,8Z,11Z,14Z,17Z)/18:3(6Z,9Z,12Z)) -> 1-20:5(5Z,8Z,11Z,14Z,17Z)-2-lysophosphatidylethanolamine + Triacylglycerol (18:2(9Z,12Z)/20:5(5Z,8Z,11Z,14Z,17Z)/18:3(6Z,9Z,12Z)) | cytosol | - | - | -
PLDAGAT_MYRS_MYRS_HDE_PC_1_c: Phospholipid: diacylglycerol acyltransferase (14:0/14:0/16:1(9Z)) | 1,2-Diacyl-sn-glycerol (ditetradecanoyl, n-C14:0) + Phosphatidylcholine(14:0/16:1(9Z)) -> 1-14:0-2-lysophosphatidylcholine + Triacylglycerol (14:0/14:0/16:1(9Z)) | cytosol | - | - | -
PLDAGAT_MYRS_MYRS_HDE_PC_4_c: Phospholipid: diacylglycerol acyltransferase (14:0/14:0/16:1(9Z)) | 1,2-Diacyl-sn-glycerol (ditetradecanoyl, n-C14:0) + Phosphatidylcholine(18:0/16:1(9Z)) -> 1-18:0-2-lysophosphatidylcholine + Triacylglycerol (14:0/14:0/16:1(9Z)) | cytosol | - | - | -
PLDAGAT_MYRS_MYRS_HDE_PE_9_c: Phospholipid: diacylglycerol acyltransferase (14:0/14:0/16:1(9Z)) | 1,2-Diacyl-sn-glycerol (ditetradecanoyl, n-C14:0) + Phosphatidylethanolamine(14:0/16:1(9Z)) -> 1-Acyl-sn-glycero-3-phosphoethanolamine (n-C14:0) + Triacylglycerol (14:0/14:0/16:1(9Z)) | cytosol | - | - | -
PLDAGAT_MYRS_MYRS_HDE_PE_10_c: Phospholipid: diacylglycerol acyltransferase (14:0/14:0/16:1(9Z)) | 1,2-Diacyl-sn-glycerol (ditetradecanoyl, n-C14:0) + Phosphatidylethanolamine(16:0/16:1(9Z)) -> 1-Acyl-sn-glycero-3-phosphoethanolamine (n-C16:0) + Triacylglycerol (14:0/14:0/16:1(9Z)) | cytosol | - | - | -
PLDAGAT_MYRS_MYRS_HDE_PE_12_c: Phospholipid: diacylglycerol acyltransferase (14:0/14:0/16:1(9Z)) | 1,2-Diacyl-sn-glycerol (ditetradecanoyl, n-C14:0) + Phosphatidylethanolamine(18:0/16:1(9Z)) -> 1-Acyl-sn-glycero-3-phosphoethanolamine (n-C18:0) + Triacylglycerol (14:0/14:0/16:1(9Z)) | cytosol | - | - | -
PLDAGAT_MYRS_MYRS_HDE_PE_15_c: Phospholipid: diacylglycerol acyltransferase (14:0/14:0/16:1(9Z)) | 1,2-Diacyl-sn-glycerol (ditetradecanoyl, n-C14:0) + Phosphatidylethanolamine(22:6(4Z,7Z,10Z,13Z,16Z,19Z)/16:1(9Z)) -> 1-22:6(4Z,7Z,10Z,13Z,16Z,19Z)-2-lysophosphatidylethanolamine + Triacylglycerol (14:0/14:0/16:1(9Z)) | cytosol | - | - | -
PLDAGAT_MYRS_MYRS_HDE_PE_16_c: Phospholipid: diacylglycerol acyltransferase (14:0/14:0/16:1(9Z)) | 1,2-Diacyl-sn-glycerol (ditetradecanoyl, n-C14:0) + Phosphatidylethanolamine(18:2(9Z,12Z)/16:1(9Z)) -> 1-18:2(9Z,12Z)-2-lysophosphatidylethanolamine + Triacylglycerol (14:0/14:0/16:1(9Z)) | cytosol | - | - | -
PLDAGAT_PALM_MYRS_PALM_PC_2_c: Phospholipid: diacylglycerol acyltransferase (16:0/14:0/16:0) | 1,2-Diacyl-sn-glycerol(16:0/14:0) + Phosphatidylcholine(16:0/16:0) -> 1-16:0-2-lysophosphatidylcholine + Triacylglycerol (16:0/14:0/16:0) | cytosol | - | - | -
PLDAGAT_PALM_MYRS_PALM_PC_4_c: Phospholipid: diacylglycerol acyltransferase (16:0/14:0/16:0) | 1,2-Diacyl-sn-glycerol(16:0/14:0) + Phosphatidylcholine(18:0/16:0) -> 1-18:0-2-lysophosphatidylcholine + Triacylglycerol (16:0/14:0/16:0) | cytosol | - | - | -
PLDAGAT_PALM_MYRS_PALM_PC_7_c: Phospholipid: diacylglycerol acyltransferase (16:0/14:0/16:0) | 1,2-Diacyl-sn-glycerol(16:0/14:0) + Phosphatidylcholine(22:6(4Z,7Z,10Z,13Z,16Z,19Z)/16:0) -> 1-22:6(4Z,7Z,10Z,13Z,16Z,19Z)-2-lysophosphatidylcholine + Triacylglycerol (16:0/14:0/16:0) | cytosol | - | - | -
PLDAGAT_PALM_MYRS_PALM_PE_10_c: Phospholipid: diacylglycerol acyltransferase (16:0/14:0/16:0) | 1,2-Diacyl-sn-glycerol(16:0/14:0) + Phosphatidylethanolamine (dihexadecanoyl, n-C16:0) -> 1-Acyl-sn-glycero-3-phosphoethanolamine (n-C16:0) + Triacylglycerol (16:0/14:0/16:0) | cytosol | - | - | -
PLDAGAT_PALM_MYRS_PALM_PE_11_c: Phospholipid: diacylglycerol acyltransferase (16:0/14:0/16:0) | 1,2-Diacyl-sn-glycerol(16:0/14:0) + Phosphatidylethanolamine(16:1(9Z)/16:0) -> 1-Acyl-sn-glycero-3-phosphoethanolamine (n-C16:1) + Triacylglycerol (16:0/14:0/16:0) | cytosol | - | - | -
PLDAGAT_PALM_MYRS_PALM_PE_13_c: Phospholipid: diacylglycerol acyltransferase (16:0/14:0/16:0) | 1,2-Diacyl-sn-glycerol(16:0/14:0) + Phosphatidylethanolamine(18:1(9Z)/16:0) -> 1-Acyl-sn-glycero-3-phosphoethanolamine (n-C18:1) + Triacylglycerol (16:0/14:0/16:0) | cytosol | - | - | -
PLDAGAT_PALM_MYRS_PALM_PE_14_c: Phospholipid: diacylglycerol acyltransferase (16:0/14:0/16:0) | 1,2-Diacyl-sn-glycerol(16:0/14:0) + Phosphatidylethanolamine(20:5(5Z,8Z,11Z,14Z,17Z)/16:0) -> 1-20:5(5Z,8Z,11Z,14Z,17Z)-2-lysophosphatidylethanolamine + Triacylglycerol (16:0/14:0/16:0) | cytosol | - | - | -
PLDAGAT_PALM_MYRS_PALM_PE_15_c: Phospholipid: diacylglycerol acyltransferase (16:0/14:0/16:0) | 1,2-Diacyl-sn-glycerol(16:0/14:0) + Phosphatidylethanolamine(22:6(4Z,7Z,10Z,13Z,16Z,19Z)/16:0) -> 1-22:6(4Z,7Z,10Z,13Z,16Z,19Z)-2-lysophosphatidylethanolamine + Triacylglycerol (16:0/14:0/16:0) | cytosol | - | - | -
PLDAGAT_DHA_EPA_ARA_PC_4_c: Phospholipid: diacylglycerol acyltransferase (22:6(4Z,7Z,10Z,13Z,16Z,19Z)/20:5(5Z,8Z,11Z,14Z,17Z)/20:4(5Z,8Z,11Z,14Z)) | 1,2-Diacyl-sn-glycerol(22:6(4Z,7Z,10Z,13Z,16Z,19Z)/20:5(5Z,8Z,11Z,14Z,17Z)) + Phosphatidylcholine(18:0/20:4(5Z,8Z,11Z,14Z)) -> 1-18:0-2-lysophosphatidylcholine + Triacylglycerol (22:6(4Z,7Z,10Z,13Z,16Z,19Z)/20:5(5Z,8Z,11Z,14Z,17Z)/20:4(5Z,8Z,11Z,14Z)) | cytosol | - | - | -
PLDAGAT_DHA_EPA_ARA_PC_7_c: Phospholipid: diacylglycerol acyltransferase (22:6(4Z,7Z,10Z,13Z,16Z,19Z)/20:5(5Z,8Z,11Z,14Z,17Z)/20:4(5Z,8Z,11Z,14Z)) | 1,2-Diacyl-sn-glycerol(22:6(4Z,7Z,10Z,13Z,16Z,19Z)/20:5(5Z,8Z,11Z,14Z,17Z)) + Phosphatidylcholine(20:5(5Z,8Z,11Z,14Z,17Z)/20:4(5Z,8Z,11Z,14Z)) -> 1-20:5(5Z,8Z,11Z,14Z,17Z)-2-lysophosphatidylcholine + Triacylglycerol (22:6(4Z,7Z,10Z,13Z,16Z,19Z)/20:5(5Z,8Z,11Z,14Z,17Z)/20:4(5Z,8Z,11Z,14Z)) | cytosol | - | - | -
PLDAGAT_DHA_EPA_ARA_PE_10_c: Phospholipid: diacylglycerol acyltransferase (22:6(4Z,7Z,10Z,13Z,16Z,19Z)/20:5(5Z,8Z,11Z,14Z,17Z)/20:4(5Z,8Z,11Z,14Z)) | 1,2-Diacyl-sn-glycerol(22:6(4Z,7Z,10Z,13Z,16Z,19Z)/20:5(5Z,8Z,11Z,14Z,17Z)) + Phosphatidylethanolamine(16:0/20:4(5Z,8Z,11Z,14Z)) -> 1-Acyl-sn-glycero-3-phosphoethanolamine (n-C16:0) + Triacylglycerol (22:6(4Z,7Z,10Z,13Z,16Z,19Z)/20:5(5Z,8Z,11Z,14Z,17Z)/20:4(5Z,8Z,11Z,14Z)) | cytosol | - | - | -
PLDAGAT_DHA_EPA_ARA_PE_12_c: Phospholipid: diacylglycerol acyltransferase (22:6(4Z,7Z,10Z,13Z,16Z,19Z)/20:5(5Z,8Z,11Z,14Z,17Z)/20:4(5Z,8Z,11Z,14Z)) | 1,2-Diacyl-sn-glycerol(22:6(4Z,7Z,10Z,13Z,16Z,19Z)/20:5(5Z,8Z,11Z,14Z,17Z)) + Phosphatidylethanolamine(18:0/20:4(5Z,8Z,11Z,14Z)) -> 1-Acyl-sn-glycero-3-phosphoethanolamine (n-C18:0) + Triacylglycerol (22:6(4Z,7Z,10Z,13Z,16Z,19Z)/20:5(5Z,8Z,11Z,14Z,17Z)/20:4(5Z,8Z,11Z,14Z)) | cytosol | - | - | -
PLDAGAT_DHA_EPA_ARA_PE_13_c: Phospholipid: diacylglycerol acyltransferase (22:6(4Z,7Z,10Z,13Z,16Z,19Z)/20:5(5Z,8Z,11Z,14Z,17Z)/20:4(5Z,8Z,11Z,14Z)) | 1,2-Diacyl-sn-glycerol(22:6(4Z,7Z,10Z,13Z,16Z,19Z)/20:5(5Z,8Z,11Z,14Z,17Z)) + Phosphatidylethanolamine(18:2(9Z,12Z)/20:4(5Z,8Z,11Z,14Z)) -> 1-18:2(9Z,12Z)-2-lysophosphatidylethanolamine + Triacylglycerol (22:6(4Z,7Z,10Z,13Z,16Z,19Z)/20:5(5Z,8Z,11Z,14Z,17Z)/20:4(5Z,8Z,11Z,14Z)) | cytosol | - | - | -
PLDAGAT_DHA_EPA_ARA_PE_14_c: Phospholipid: diacylglycerol acyltransferase (22:6(4Z,7Z,10Z,13Z,16Z,19Z)/20:5(5Z,8Z,11Z,14Z,17Z)/20:4(5Z,8Z,11Z,14Z)) | 1,2-Diacyl-sn-glycerol(22:6(4Z,7Z,10Z,13Z,16Z,19Z)/20:5(5Z,8Z,11Z,14Z,17Z)) + Phosphatidylethanolamine(18:1(9Z)/20:4(5Z,8Z,11Z,14Z)) -> 1-Acyl-sn-glycero-3-phosphoethanolamine (n-C18:1) + Triacylglycerol (22:6(4Z,7Z,10Z,13Z,16Z,19Z)/20:5(5Z,8Z,11Z,14Z,17Z)/20:4(5Z,8Z,11Z,14Z)) | cytosol | - | - | -
PLDAGAT_DHA_EPA_DHA_PC_1_c: Phospholipid: diacylglycerol acyltransferase (22:6(4Z,7Z,10Z,13Z,16Z,19Z)/20:5(5Z,8Z,11Z,14Z,17Z)/22:6(4Z,7Z,10Z,13Z,16Z,19Z)) | 1,2-Diacyl-sn-glycerol(22:6(4Z,7Z,10Z,13Z,16Z,19Z)/20:5(5Z,8Z,11Z,14Z,17Z)) + Phosphatidylcholine(14:0/22:6(4Z,7Z,10Z,13Z,16Z,19Z)) -> 1-14:0-2-lysophosphatidylcholine + Triacylglycerol (22:6(4Z,7Z,10Z,13Z,16Z,19Z)/20:5(5Z,8Z,11Z,14Z,17Z)/22:6(4Z,7Z,10Z,13Z,16Z,19Z)) | cytosol | - | - | -
PLDAGAT_DHA_EPA_DHA_PC_2_c: Phospholipid: diacylglycerol acyltransferase (22:6(4Z,7Z,10Z,13Z,16Z,19Z)/20:5(5Z,8Z,11Z,14Z,17Z)/22:6(4Z,7Z,10Z,13Z,16Z,19Z)) | 1,2-Diacyl-sn-glycerol(22:6(4Z,7Z,10Z,13Z,16Z,19Z)/20:5(5Z,8Z,11Z,14Z,17Z)) + Phosphatidylcholine(16:0/22:6(4Z,7Z,10Z,13Z,16Z,19Z)) -> 1-16:0-2-lysophosphatidylcholine + Triacylglycerol (22:6(4Z,7Z,10Z,13Z,16Z,19Z)/20:5(5Z,8Z,11Z,14Z,17Z)/22:6(4Z,7Z,10Z,13Z,16Z,19Z)) | cytosol | - | - | -
PLDAGAT_DHA_EPA_DHA_PC_3_c: Phospholipid: diacylglycerol acyltransferase (22:6(4Z,7Z,10Z,13Z,16Z,19Z)/20:5(5Z,8Z,11Z,14Z,17Z)/22:6(4Z,7Z,10Z,13Z,16Z,19Z)) | 1,2-Diacyl-sn-glycerol(22:6(4Z,7Z,10Z,13Z,16Z,19Z)/20:5(5Z,8Z,11Z,14Z,17Z)) + Phosphatidylcholine(16:1(9Z)/22:6(4Z,7Z,10Z,13Z,16Z,19Z)) -> 1-16:1(9Z)-2-lysophosphatidylcholine + Triacylglycerol (22:6(4Z,7Z,10Z,13Z,16Z,19Z)/20:5(5Z,8Z,11Z,14Z,17Z)/22:6(4Z,7Z,10Z,13Z,16Z,19Z)) | cytosol | - | - | -
PLDAGAT_DHA_EPA_DHA_PE_9_c: Phospholipid: diacylglycerol acyltransferase (22:6(4Z,7Z,10Z,13Z,16Z,19Z)/20:5(5Z,8Z,11Z,14Z,17Z)/22:6(4Z,7Z,10Z,13Z,16Z,19Z)) | 1,2-Diacyl-sn-glycerol(22:6(4Z,7Z,10Z,13Z,16Z,19Z)/20:5(5Z,8Z,11Z,14Z,17Z)) + Phosphatidylethanolamine(14:0/22:6(4Z,7Z,10Z,13Z,16Z,19Z)) -> 1-Acyl-sn-glycero-3-phosphoethanolamine (n-C14:0) + Triacylglycerol (22:6(4Z,7Z,10Z,13Z,16Z,19Z)/20:5(5Z,8Z,11Z,14Z,17Z)/22:6(4Z,7Z,10Z,13Z,16Z,19Z)) | cytosol | - | - | -
PLDAGAT_DHA_EPA_DHA_PE_10_c: Phospholipid: diacylglycerol acyltransferase (22:6(4Z,7Z,10Z,13Z,16Z,19Z)/20:5(5Z,8Z,11Z,14Z,17Z)/22:6(4Z,7Z,10Z,13Z,16Z,19Z)) | 1,2-Diacyl-sn-glycerol(22:6(4Z,7Z,10Z,13Z,16Z,19Z)/20:5(5Z,8Z,11Z,14Z,17Z)) + Phosphatidylethanolamine(16:0/22:6(4Z,7Z,10Z,13Z,16Z,19Z)) -> 1-Acyl-sn-glycero-3-phosphoethanolamine (n-C16:0) + Triacylglycerol (22:6(4Z,7Z,10Z,13Z,16Z,19Z)/20:5(5Z,8Z,11Z,14Z,17Z)/22:6(4Z,7Z,10Z,13Z,16Z,19Z)) | cytosol | - | - | -